Pathway: Exopolysaccharide biosynthesis - Bacillus subtilis subsp. subtilis OH 131.1
KEGG pathway bsus00543
Organism: Bacillus subtilis subsp. subtilis OH 131.1 (Prokaryotes > Bacteria > Bacilli > Bacillus)
Genes are placed on KEGG's reference pathway by orthology. The organism may not use every step.
Class: Metabolism > Glycan biosynthesis and metabolism

## Genes
  Q433_19450: glycosyl transferase [K02851; EC 2.7.8.33, 2.7.8.35]
  Q433_00640: serine acetyltransferase [K00640; EC 2.3.1.30]
